myb71 (jotech/gapseq): vanillin and vanillate degradation II
Organism: an organism or community that the file does not name
3 reactions and 17 genes.

- H2O + NAD + Vanillin → 2 H+ + NADH + Vanillate in the cytosol. vanillin:NAD oxidoreductase (EC 1.2.1.67), encoded by MYb71_1_209 or MYb71_1_2136 or MYb71_1_215 or MYb71_1_2166 or MYb71_1_2357 or MYb71_1_2579 or MYb71_1_410 or MYb71_1_601 or MYb71_1_948 or MYb71_2_1016 or MYb71_2_1409 or MYb71_2_1903 or MYb71_2_2012 or MYb71_2_2113 or MYb71_2_260 or MYb71_2_451 or MYb71_2_757. KEGG R05699; MetaNetX MNXR105208.
- NAD + D-glucose-6-phosphate → H+ + NADH + 6-phospho-D-glucono-1-5-lactone in the cytosol. G6PDH1 (EC 1.2.1.67), encoded by MYb71_1_209 or MYb71_1_2136 or MYb71_1_215 or MYb71_1_2166 or MYb71_1_2579 or MYb71_1_410 or MYb71_1_601 or MYb71_1_948 or MYb71_2_1016 or MYb71_2_2113 or MYb71_2_451 or MYb71_2_757. KEGG R10520; MetaNetX MNXR99906.
- H2O + NAD + Protocatechualdehyde ⇌ H+ + NADH + Protocatechuate in the cytosol. Vanillin: NAD oxidoreductase (34dhbald) (EC 1.2.1.67), encoded by MYb71_1_209 or MYb71_1_2136 or MYb71_1_215 or MYb71_1_2166 or MYb71_1_2357 or MYb71_1_2579 or MYb71_1_410 or MYb71_1_601 or MYb71_1_948 or MYb71_2_1016 or MYb71_2_1409 or MYb71_2_1903 or MYb71_2_2012 or MYb71_2_2113 or MYb71_2_260 or MYb71_2_451 or MYb71_2_757.

Genes: MYb71_1_209, MYb71_1_2136, MYb71_1_215, MYb71_1_2166, MYb71_1_2357, MYb71_1_2579, MYb71_1_410, MYb71_1_601, MYb71_1_948, MYb71_2_1016, MYb71_2_1409, MYb71_2_1903, MYb71_2_2012, MYb71_2_2113, MYb71_2_260, MYb71_2_451, MYb71_2_757